Fatty acid synthesis in Parabacteroides distasonis ATCC 8503
Subsystem of Parabacteroides distasonis ATCC 8503 (maitevs/proyecto_redes), a genome-scale metabolic model of Parabacteroides distasonis ATCC 8503. It holds 81 reactions and 17 genes.
The model file names no subsystems; reactions are grouped by the subsystem or pathway that their identifiers have in BiGG, VMH, KEGG or MetaCyc, so a group may be only a fragment of its pathway.

1. C160 Fatty Acid Activation
   ATP-energy + CoA + Hexadecanoate (n-C16:0) => AMP + Palmityl-CoA + Diphosphate  (cytosol)
   Genes: 435591_18_peg_2789 or 435591_18_peg_616 or 435591_18_peg_526 or 435591_18_peg_570 or 435591_18_peg_47 or 435591_18_peg_2808

2. C180 Fatty Acid Activation
   ATP-energy + CoA + Octadecanoate (n-C18:0) => AMP + Diphosphate + Stearoyl-CoA (n-C18:0CoA)  (cytosol)
   Genes: 435591_18_peg_2789 or 435591_18_peg_616 or 435591_18_peg_526 or 435591_18_peg_570 or 435591_18_peg_47 or 435591_18_peg_2808

3. C181 Fatty Acid Activation
   ATP-energy + CoA + Octadecenoate (N-C18:1) => AMP + Octadecenoyl-CoA (n-C18:1CoA) + Diphosphate  (cytosol)
   Genes: 435591_18_peg_2789 or 435591_18_peg_616 or 435591_18_peg_526 or 435591_18_peg_570 or 435591_18_peg_47 or 435591_18_peg_2808

4. 2-methylpropionyl-ACPmalonyl-[acyl-carrier-protein] C-acyltransferase (decarboxylating)
   2-methylpropionyl-ACP,isobutyryl-ACP + H+ + Malonyl-[acyl-carrier protein] => 4-methyl-3-oxo-pentanoyl-ACP + Acyl carrier protein + CO2  (cytosol)
   Genes: (435591_18_peg_1526 or 435591_18_peg_2478 or 435591_18_peg_3703 or 435591_18_peg_568) and 435591_18_peg_2863

5. 4-methyl-3-oxo-pentanoyl-ACPNADP+ oxidoreductase
   4-methyl-3-oxo-pentanoyl-ACP + H+ + NADPH <=> 4-methyl-3-hydroxy-pentanoyl-ACP + NADP+  (cytosol)
   Genes: 435591_18_peg_1525 or 435591_18_peg_571 or 435591_18_peg_2810 or 435591_18_peg_567

6. 4-methyl-3-hydroxy-pentanoyl-ACP hydro-lyase
   4-methyl-3-hydroxy-pentanoyl-ACP => 4-methyl-trans-pent-2-enoyl-ACP + H2O  (cytosol)
   Genes: 435591_18_peg_2139

7. 4-methyl-trans-pent-2-enoyl-ACPNAD+ oxidoreductase (A-specific)
   4-methyl-trans-pent-2-enoyl-ACP + H+ + NADH => 4-methyl-pentanoyl-ACP + NAD+  (cytosol)
   Genes: 435591_18_peg_3438

8. 4-methyl-pentanoyl-ACPmalonyl-[acyl-carrier-protein] C-acyltransferase (decarboxylating)
   4-methyl-pentanoyl-ACP + H+ + Malonyl-[acyl-carrier protein] => 6-methyl-3-oxo-heptanoyl-ACP + Acyl carrier protein + CO2  (cytosol)
   Genes: (435591_18_peg_1526 or 435591_18_peg_2478 or 435591_18_peg_3703 or 435591_18_peg_568) and 435591_18_peg_2863

9. 6-methyl-3-oxo-heptanoyl-ACPNADP+ oxidoreductase
   6-methyl-3-oxo-heptanoyl-ACP + H+ + NADPH <=> 6-methyl-3-hydroxy-heptanoyl-ACP + NADP+  (cytosol)
   Genes: 435591_18_peg_1525 or 435591_18_peg_571 or 435591_18_peg_2810 or 435591_18_peg_567

10. 6-methyl-3-hydroxy-heptanoyl-ACP hydro-lyase
   6-methyl-3-hydroxy-heptanoyl-ACP => 6-methyl-trans-hept-2-enoyl-ACP + H2O  (cytosol)
   Genes: 435591_18_peg_2139

11. 6-methyl-trans-hept-2-enoyl-ACPNAD+ oxidoreductase (A-specific)
   6-methyl-trans-hept-2-enoyl-ACP + H+ + NADH => 6-methyl-heptanoyl-ACP + NAD+  (cytosol)
   Genes: 435591_18_peg_3438

12. 6-methyl-heptanoyl-ACPmalonyl-[acyl-carrier-protein] C-acyltransferase (decarboxylating)
   6-methyl-heptanoyl-ACP + H+ + Malonyl-[acyl-carrier protein] => 8-methyl-3-oxo-nonanoyl-ACP + Acyl carrier protein + CO2  (cytosol)
   Genes: (435591_18_peg_1526 or 435591_18_peg_2478 or 435591_18_peg_3703 or 435591_18_peg_568) and 435591_18_peg_2863

13. 8-methyl-3-oxo-nonanoyl-ACPNADP+ oxidoreductase
   8-methyl-3-oxo-nonanoyl-ACP + H+ + NADPH <=> 8-methyl-3-hydroxy-nonanoyl-ACP + NADP+  (cytosol)
   Genes: 435591_18_peg_1525 or 435591_18_peg_571 or 435591_18_peg_2810 or 435591_18_peg_567

14. 8-methyl-3-hydroxy-nonanoyl-ACP hydro-lyase
   8-methyl-3-hydroxy-nonanoyl-ACP => 8-methyl-trans-non-2-enoyl-ACP + H2O  (cytosol)
   Genes: 435591_18_peg_2139

15. 8-methyl-trans-non-2-enoyl-ACPNAD+ oxidoreductase (A-specific)
   8-methyl-trans-non-2-enoyl-ACP + H+ + NADH => 8-methyl-nonanoyl-ACP + NAD+  (cytosol)
   Genes: 435591_18_peg_3438

16. 8-methyl-nonanoyl-ACPmalonyl-[acyl-carrier-protein] C-acyltransferase (decarboxylating)
   8-methyl-nonanoyl-ACP + H+ + Malonyl-[acyl-carrier protein] => 10-methyl-3-oxo-undecanoyl-ACP + Acyl carrier protein + CO2  (cytosol)
   Genes: (435591_18_peg_1526 or 435591_18_peg_2478 or 435591_18_peg_3703 or 435591_18_peg_568) and 435591_18_peg_2863

17. 10-methyl-3-oxo-undecanoyl-ACPNADP+ oxidoreductase
   10-methyl-3-oxo-undecanoyl-ACP + H+ + NADPH <=> 10-methyl-3-hydroxy-undecanoyl-ACP + NADP+  (cytosol)
   Genes: 435591_18_peg_1525 or 435591_18_peg_571 or 435591_18_peg_2810 or 435591_18_peg_567

18. 10-methyl-3-hydroxy-undecanoyl-ACP hydro-lyase
   10-methyl-3-hydroxy-undecanoyl-ACP => 10-methyl-trans-undec-2-enoyl-ACP + H2O  (cytosol)
   Genes: 435591_18_peg_2139

19. 10-methyl-trans-undec-2-enoyl-ACPNAD+ oxidoreductase (A-specific)
   10-methyl-trans-undec-2-enoyl-ACP + H+ + NADH => 10-methyl-undecanoyl-ACP + NAD+  (cytosol)
   Genes: 435591_18_peg_3438

20. 10-methyl-undecanoyl-ACPmalonyl-[acyl-carrier-protein] C-acyltransferase (decarboxylating)
   10-methyl-undecanoyl-ACP + H+ + Malonyl-[acyl-carrier protein] => 12-methyl-3-oxo-tridecanoyl-ACP + Acyl carrier protein + CO2  (cytosol)
   Genes: (435591_18_peg_1526 or 435591_18_peg_2478 or 435591_18_peg_3703 or 435591_18_peg_568) and 435591_18_peg_2863

21. 12-methyl-3-oxo-tridecanoyl-ACPNADP+ oxidoreductase
   12-methyl-3-oxo-tridecanoyl-ACP + H+ + NADPH <=> 12-methyl-3-hydroxy-tridecanoyl-ACP + NADP+  (cytosol)
   Genes: 435591_18_peg_1525 or 435591_18_peg_571 or 435591_18_peg_2810 or 435591_18_peg_567

22. 12-methyl-3-hydroxy-tridecanoyl-ACP hydro-lyase
   12-methyl-3-hydroxy-tridecanoyl-ACP => 12-methyl-trans-tridec-2-enoyl-ACP + H2O  (cytosol)
   Genes: 435591_18_peg_2139

23. 12-methyl-trans-tridec-2-enoyl-ACPNAD+ oxidoreductase (A-specific)
   12-methyl-trans-tridec-2-enoyl-ACP + H+ + NADH => 12-methyl-tridecanoyl-ACP + NAD+  (cytosol)
   Genes: 435591_18_peg_3438

24. 12-methyl-tridecanoyl-ACPmalonyl-[acyl-carrier-protein] C-acyltransferase (decarboxylating)
   12-methyl-tridecanoyl-ACP + H+ + Malonyl-[acyl-carrier protein] => 14-methyl-3-oxo-pentadecanoyl-ACP + Acyl carrier protein + CO2  (cytosol)
   Genes: (435591_18_peg_1526 or 435591_18_peg_2478 or 435591_18_peg_3703 or 435591_18_peg_568) and 435591_18_peg_2863

25. 14-methyl-3-oxo-pentadecanoyl-ACPNADP+ oxidoreductase
   14-methyl-3-oxo-pentadecanoyl-ACP + H+ + NADPH <=> 14-methyl-3-hydroxy-pentadecanoyl-ACP + NADP+  (cytosol)
   Genes: 435591_18_peg_1525 or 435591_18_peg_571 or 435591_18_peg_2810 or 435591_18_peg_567

26. 14-methyl-3-hydroxy-pentadecanoyl-ACP hydro-lyase
   14-methyl-3-hydroxy-pentadecanoyl-ACP => 14-methyl-trans-pentadec-2-enoyl-ACP + H2O  (cytosol)
   Genes: 435591_18_peg_2139

27. 14-methyl-trans-pentadec-2-enoyl-ACPNAD+ oxidoreductase (A-specific)
   14-methyl-trans-pentadec-2-enoyl-ACP + H+ + NADH => 14-methyl-pentadecanoyl-ACP + NAD+  (cytosol)
   Genes: 435591_18_peg_3438

28. 3-methylbutanoyl-ACPmalonyl-[acyl-carrier-protein] C-acyltransferase (decarboxylating)
   3-methylbutanoyl-ACP,isovaleryl-ACP + H+ + Malonyl-[acyl-carrier protein] => 5-methyl-3-oxo-hexanoyl-ACP + Acyl carrier protein + CO2  (cytosol)
   Genes: (435591_18_peg_1526 or 435591_18_peg_2478 or 435591_18_peg_3703 or 435591_18_peg_568) and 435591_18_peg_2863

29. 5-methyl-3-oxo-hexanoyl-ACPNADP+ oxidoreductase
   5-methyl-3-oxo-hexanoyl-ACP + H+ + NADPH <=> 5-methyl-3-hydroxy-hexanoyl-ACP + NADP+  (cytosol)
   Genes: 435591_18_peg_1525 or 435591_18_peg_571 or 435591_18_peg_2810 or 435591_18_peg_567

30. 5-methyl-3-hydroxy-hexanoyl-ACP hydro-lyase
   5-methyl-3-hydroxy-hexanoyl-ACP => 5-methyl-trans-hex-2-enoyl-ACP + H2O  (cytosol)
   Genes: 435591_18_peg_2139

31. 5-methyl-trans-hex-2-enoyl-ACPNAD+ oxidoreductase (A-specific)
   5-methyl-trans-hex-2-enoyl-ACP + H+ + NADH => 5-methyl-hexanoyl-ACP + NAD+  (cytosol)
   Genes: 435591_18_peg_3438

32. 5-methyl-hexanoyl-ACPmalonyl-[acyl-carrier-protein] C-acyltransferase (decarboxylating)
   5-methyl-hexanoyl-ACP + H+ + Malonyl-[acyl-carrier protein] => 7-methyl-3-oxo-octanoyl-ACP + Acyl carrier protein + CO2  (cytosol)
   Genes: (435591_18_peg_1526 or 435591_18_peg_2478 or 435591_18_peg_3703 or 435591_18_peg_568) and 435591_18_peg_2863

33. 7-methyl-3-oxo-octanoyl-ACPNADP+ oxidoreductase
   7-methyl-3-oxo-octanoyl-ACP + H+ + NADPH <=> 7-methyl-3-hydroxy-octanoyl-ACP + NADP+  (cytosol)
   Genes: 435591_18_peg_1525 or 435591_18_peg_571 or 435591_18_peg_2810 or 435591_18_peg_567

34. 7-methyl-3-hydroxy-octanoyl-ACP hydro-lyase
   7-methyl-3-hydroxy-octanoyl-ACP => 7-methyl-trans-oct-2-enoyl-ACP + H2O  (cytosol)
   Genes: 435591_18_peg_2139

35. 7-methyl-trans-oct-2-enoyl-ACPNAD+ oxidoreductase (A-specific)
   7-methyl-trans-oct-2-enoyl-ACP + H+ + NADH => 7-methyl-octanoyl-ACP + NAD+  (cytosol)
   Genes: 435591_18_peg_3438

36. 7-methyl-octanoyl-ACPmalonyl-[acyl-carrier-protein] C-acyltransferase (decarboxylating)
   7-methyl-octanoyl-ACP + H+ + Malonyl-[acyl-carrier protein] => 9-methyl-3-oxo-decanoyl-ACP + Acyl carrier protein + CO2  (cytosol)
   Genes: (435591_18_peg_1526 or 435591_18_peg_2478 or 435591_18_peg_3703 or 435591_18_peg_568) and 435591_18_peg_2863

37. 9-methyl-3-oxo-decanoyl-ACPNADP+ oxidoreductase
   9-methyl-3-oxo-decanoyl-ACP + H+ + NADPH <=> 9-methyl-3-hydroxy-decanoyl-ACP + NADP+  (cytosol)
   Genes: 435591_18_peg_1525 or 435591_18_peg_571 or 435591_18_peg_2810 or 435591_18_peg_567

38. 9-methyl-3-hydroxy-decanoyl-ACP hydro-lyase
   9-methyl-3-hydroxy-decanoyl-ACP => 9-methyl-trans-dec-2-enoyl-ACP + H2O  (cytosol)
   Genes: 435591_18_peg_2139

39. 9-methyl-trans-dec-2-enoyl-ACPNAD+ oxidoreductase (A-specific)
   9-methyl-trans-dec-2-enoyl-ACP + H+ + NADH => 9-methyl-decanoyl-ACP + NAD+  (cytosol)
   Genes: 435591_18_peg_3438

40. 9-methyl-decanoyl-ACPmalonyl-[acyl-carrier-protein] C-acyltransferase (decarboxylating)
   9-methyl-decanoyl-ACP + H+ + Malonyl-[acyl-carrier protein] => 11-methyl-3-oxo-dodecanoyl-ACP + Acyl carrier protein + CO2  (cytosol)
   Genes: (435591_18_peg_1526 or 435591_18_peg_2478 or 435591_18_peg_3703 or 435591_18_peg_568) and 435591_18_peg_2863

41. 11-methyl-3-oxo-dodecanoyl-ACPNADP+ oxidoreductase
   11-methyl-3-oxo-dodecanoyl-ACP + H+ + NADPH <=> 11-methyl-3-hydroxy-dodecanoyl-ACP + NADP+  (cytosol)
   Genes: 435591_18_peg_1525 or 435591_18_peg_571 or 435591_18_peg_2810 or 435591_18_peg_567

42. 11-methyl-3-hydroxy-dodecanoyl-ACP hydro-lyase
   11-methyl-3-hydroxy-dodecanoyl-ACP => 11-methyl-trans-dodec-2-enoyl-ACP + H2O  (cytosol)
   Genes: 435591_18_peg_2139

43. 11-methyl-trans-dodec-2-enoyl-ACPNAD+ oxidoreductase (A-specific)
   11-methyl-trans-dodec-2-enoyl-ACP + H+ + NADH => 11-methyl-dodecanoyl-ACP + NAD+  (cytosol)
   Genes: 435591_18_peg_3438

44. 11-methyl-dodecanoyl-ACPmalonyl-[acyl-carrier-protein] C-acyltransferase (decarboxylating)
   11-methyl-dodecanoyl-ACP + H+ + Malonyl-[acyl-carrier protein] => 13-methyl-3-oxo-tetra-decanoyl-ACP + Acyl carrier protein + CO2  (cytosol)
   Genes: (435591_18_peg_1526 or 435591_18_peg_2478 or 435591_18_peg_3703 or 435591_18_peg_568) and 435591_18_peg_2863

45. 13-methyl-3-oxo-tetra-decanoyl-ACPNADP+ oxidoreductase
   13-methyl-3-oxo-tetra-decanoyl-ACP + H+ + NADPH <=> 13-methyl-3-hydroxy-tetra-decanoyl-ACP + NADP+  (cytosol)
   Genes: 435591_18_peg_1525 or 435591_18_peg_571 or 435591_18_peg_2810 or 435591_18_peg_567

46. 13-methyl-3-hydroxy-tetra-decanoyl-ACP hydro-lyase
   13-methyl-3-hydroxy-tetra-decanoyl-ACP => 13-methyl-trans-tetra-dec-2-enoyl-ACP + H2O  (cytosol)
   Genes: 435591_18_peg_2139

47. 13-methyl-trans-tetra-dec-2-enoyl-ACPNAD+ oxidoreductase (A-specific)
   13-methyl-trans-tetra-dec-2-enoyl-ACP + H+ + NADH => 13-methyl-tetra-decanoyl-ACP + NAD+  (cytosol)
   Genes: 435591_18_peg_3438

48. 13-methyl-tetra-decanoyl-ACPmalonyl-[acyl-carrier-protein] C-acyltransferase (decarboxylating)
   13-methyl-tetra-decanoyl-ACP + H+ + Malonyl-[acyl-carrier protein] => 15-methyl-3-oxo-hexa-decanoyl-ACP + Acyl carrier protein + CO2  (cytosol)
   Genes: (435591_18_peg_1526 or 435591_18_peg_2478 or 435591_18_peg_3703 or 435591_18_peg_568) and 435591_18_peg_2863

49. 15-methyl-3-oxo-hexa-decanoyl-ACPNADP+ oxidoreductase
   15-methyl-3-oxo-hexa-decanoyl-ACP + H+ + NADPH <=> 15-methyl-3-hydroxy-hexa-decanoyl-ACP + NADP+  (cytosol)
   Genes: 435591_18_peg_1525 or 435591_18_peg_571 or 435591_18_peg_2810 or 435591_18_peg_567

50. 15-methyl-3-hydroxy-hexa-decanoyl-ACP hydro-lyase
   15-methyl-3-hydroxy-hexa-decanoyl-ACP => 15-methyl-trans-hexa-dec-2-enoyl-ACP + H2O  (cytosol)
   Genes: 435591_18_peg_2139

51. 15-methyl-trans-hexa-dec-2-enoyl-ACPNAD+ oxidoreductase (A-specific)
   15-methyl-trans-hexa-dec-2-enoyl-ACP + H+ + NADH => 15-methyl-hexa-decanoyl-ACP + NAD+  (cytosol)
   Genes: 435591_18_peg_3438

52. 4-methyl-3-oxo-hexanoyl-ACPmalonyl-[acyl-carrier-protein] C-acyltransferase (decarboxylating)
   2-methylbutanoyl-ACP,2-methylbutyryl-ACP + H+ + Malonyl-[acyl-carrier protein] => 4-methyl-3-oxo-hexanoyl-ACP + Acyl carrier protein + CO2  (cytosol)
   Genes: (435591_18_peg_1526 or 435591_18_peg_2478 or 435591_18_peg_3703 or 435591_18_peg_568) and 435591_18_peg_2863

53. 4-methyl-3-oxo-hexanoyl-ACPNADP+ oxidoreductase
   4-methyl-3-oxo-hexanoyl-ACP + H+ + NADPH <=> 4-methyl-3-hydroxy-hexanoyl-ACP + NADP+  (cytosol)
   Genes: 435591_18_peg_1525 or 435591_18_peg_571 or 435591_18_peg_2810 or 435591_18_peg_567

54. 4-methyl-3-hydroxy-hexanoyl-ACP hydro-lyase
   4-methyl-3-hydroxy-hexanoyl-ACP => 4-methyl-trans-hex-2-enoyl-ACP + H2O  (cytosol)
   Genes: 435591_18_peg_2139

55. 4-methyl-trans-hex-2-enoyl-ACPNAD+ oxidoreductase (A-specific)
   4-methyl-trans-hex-2-enoyl-ACP + H+ + NADH => 4-methyl-hexanoyl-ACP + NAD+  (cytosol)
   Genes: 435591_18_peg_3438

56. 4-methyl-hexanoyl-ACPmalonyl-[acyl-carrier-protein] C-acyltransferase (decarboxylating)
   4-methyl-hexanoyl-ACP + H+ + Malonyl-[acyl-carrier protein] => 6-methyl-3-oxo-octanoyl-ACP + Acyl carrier protein + CO2  (cytosol)
   Genes: (435591_18_peg_1526 or 435591_18_peg_2478 or 435591_18_peg_3703 or 435591_18_peg_568) and 435591_18_peg_2863

57. 6-methyl-3-oxo-octanoyl-ACPNADP+ oxidoreductase
   6-methyl-3-oxo-octanoyl-ACP + H+ + NADPH <=> 6-methyl-3-hydroxy-octanoyl-ACP + NADP+  (cytosol)
   Genes: 435591_18_peg_1525 or 435591_18_peg_571 or 435591_18_peg_2810 or 435591_18_peg_567

58. 6-methyl-3-hydroxy-octanoyl-ACP hydro-lyase
   6-methyl-3-hydroxy-octanoyl-ACP => 6-methyl-trans-oct-2-enoyl-ACP + H2O  (cytosol)
   Genes: 435591_18_peg_2139

59. 6-methyl-trans-oct-2-enoyl-ACPNAD+ oxidoreductase (A-specific)
   6-methyl-trans-oct-2-enoyl-ACP + H+ + NADH => 6-methyl-octanoyl-ACP + NAD+  (cytosol)
   Genes: 435591_18_peg_3438

60. 6-methyl-octanoyl-ACPmalonyl-[acyl-carrier-protein] C-acyltransferase (decarboxylating)
   6-methyl-octanoyl-ACP + H+ + Malonyl-[acyl-carrier protein] => 8-methyl-3-oxo-decanoyl-ACP + Acyl carrier protein + CO2  (cytosol)
   Genes: (435591_18_peg_1526 or 435591_18_peg_2478 or 435591_18_peg_3703 or 435591_18_peg_568) and 435591_18_peg_2863

61. 8-methyl-3-oxo-decanoyl-ACPNADP+ oxidoreductase
   8-methyl-3-oxo-decanoyl-ACP + H+ + NADPH <=> 8-methyl-3-hydroxy-decanoyl-ACP + NADP+  (cytosol)
   Genes: 435591_18_peg_1525 or 435591_18_peg_571 or 435591_18_peg_2810 or 435591_18_peg_567

62. 8-methyl-3-hydroxy-decanoyl-ACP hydro-lyase
   8-methyl-3-hydroxy-decanoyl-ACP => 8-methyl-trans-dec-2-enoyl-ACP + H2O  (cytosol)
   Genes: 435591_18_peg_2139

63. 8-methyl-trans-dec-2-enoyl-ACPNAD+ oxidoreductase (A-specific)
   8-methyl-trans-dec-2-enoyl-ACP + H+ + NADH => 8-methyl-decanoyl-ACP + NAD+  (cytosol)
   Genes: 435591_18_peg_3438

64. 8-methyl-decanoyl-ACPmalonyl-[acyl-carrier-protein] C-acyltransferase (decarboxylating)
   8-methyl-decanoyl-ACP + H+ + Malonyl-[acyl-carrier protein] => 10-methyl-3-oxo-dodecanoyl-ACP + Acyl carrier protein + CO2  (cytosol)
   Genes: (435591_18_peg_1526 or 435591_18_peg_2478 or 435591_18_peg_3703 or 435591_18_peg_568) and 435591_18_peg_2863

65. 10-methyl-3-oxo-dodecanoyl-ACPNADP+ oxidoreductase
   10-methyl-3-oxo-dodecanoyl-ACP + H+ + NADPH <=> 10-methyl-3-hydroxy-dodecanoyl-ACP + NADP+  (cytosol)
   Genes: 435591_18_peg_1525 or 435591_18_peg_571 or 435591_18_peg_2810 or 435591_18_peg_567

66. 10-methyl-3-hydroxy-dodecanoyl-ACP hydro-lyase
   10-methyl-3-hydroxy-dodecanoyl-ACP => 10-methyl-trans-dodec-2-enoyl-ACP + H2O  (cytosol)
   Genes: 435591_18_peg_2139

67. 10-methyl-trans-dodec-2-enoyl-ACPNAD+ oxidoreductase (A-specific)
   10-methyl-trans-dodec-2-enoyl-ACP + H+ + NADH => 10-methyl-dodecanoyl-ACP + NAD+  (cytosol)
   Genes: 435591_18_peg_3438

68. 10-methyl-dodecanoyl-ACPmalonyl-[acyl-carrier-protein] C-acyltransferase (decarboxylating)
   10-methyl-dodecanoyl-ACP + H+ + Malonyl-[acyl-carrier protein] => 12-methyl-3-oxo-tetra-decanoyl-ACP + Acyl carrier protein + CO2  (cytosol)
   Genes: (435591_18_peg_1526 or 435591_18_peg_2478 or 435591_18_peg_3703 or 435591_18_peg_568) and 435591_18_peg_2863

69. 12-methyl-3-oxo-tetra-decanoyl-ACPNADP+ oxidoreductase
   12-methyl-3-oxo-tetra-decanoyl-ACP + H+ + NADPH <=> 12-methyl-3-hydroxy-tetra-decanoyl-ACP + NADP+  (cytosol)
   Genes: 435591_18_peg_1525 or 435591_18_peg_571 or 435591_18_peg_2810 or 435591_18_peg_567

70. 12-methyl-3-hydroxy-tetra-decanoyl-ACP hydro-lyase
   12-methyl-3-hydroxy-tetra-decanoyl-ACP => 12-methyl-trans-tetra-dec-2-enoyl-ACP + H2O  (cytosol)
   Genes: 435591_18_peg_2139

71. 12-methyl-trans-tetra-dec-2-enoyl-ACPNAD+ oxidoreductase (A-specific)
   12-methyl-trans-tetra-dec-2-enoyl-ACP + H+ + NADH => 12-methyl-tetra-decanoyl-ACP + NAD+  (cytosol)
   Genes: 435591_18_peg_3438

72. 12-methyl-tetra-decanoyl-ACPmalonyl-[acyl-carrier-protein] C-acyltransferase (decarboxylating)
   12-methyl-tetra-decanoyl-ACP + H+ + Malonyl-[acyl-carrier protein] => 14-methyl-3-oxo-hexa-decanoyl-ACP + Acyl carrier protein + CO2  (cytosol)
   Genes: (435591_18_peg_1526 or 435591_18_peg_2478 or 435591_18_peg_3703 or 435591_18_peg_568) and 435591_18_peg_2863

73. 14-methyl-3-oxo-hexa-decanoyl-ACPNADP+ oxidoreductase
   14-methyl-3-oxo-hexa-decanoyl-ACP + H+ + NADPH <=> 14-methyl-3-hydroxy-hexa-decanoyl-ACP + NADP+  (cytosol)
   Genes: 435591_18_peg_1525 or 435591_18_peg_571 or 435591_18_peg_2810 or 435591_18_peg_567

74. 14-methyl-3-hydroxy-hexa-decanoyl-ACP hydro-lyase
   14-methyl-3-hydroxy-hexa-decanoyl-ACP => 14-methyl-trans-hexa-dec-2-enoyl-ACP + H2O  (cytosol)
   Genes: 435591_18_peg_2139

75. 14-methyl-trans-hexa-dec-2-enoyl-ACPNAD+ oxidoreductase (A-specific)
   14-methyl-trans-hexa-dec-2-enoyl-ACP + H+ + NADH => 14-methyl-hexa-decanoyl-ACP + NAD+  (cytosol)
   Genes: 435591_18_peg_3438

76. Fatty-acid--CoA ligase (ANTEISO15)
   ATP-energy + CoA + Fatty acid (Anteiso-C15:0) <=> Fa4coa,Anteiso-C15:0 CoA Anteisopentadecanoyl-CoA + AMP + Diphosphate  (cytosol)
   Genes: 435591_18_peg_2789 or 435591_18_peg_616 or 435591_18_peg_526 or 435591_18_peg_570 or 435591_18_peg_47 or 435591_18_peg_2808

77. Fatty-acid--CoA ligase (ANTEISO17)
   ATP-energy + CoA + Fatty acid (Anteiso-C17:0) <=> Fa12coa,Anteiso-C17:0 CoA Anteisoheptadecanoyl-CoA + AMP + Diphosphate  (cytosol)
   Genes: 435591_18_peg_2789 or 435591_18_peg_616 or 435591_18_peg_526 or 435591_18_peg_570 or 435591_18_peg_47 or 435591_18_peg_2808

78. Fatty-acid--CoA ligase (ISO14)
   ATP-energy + CoA + Fatty acid (Iso-C14:0) <=> AMP + Fa1coa,Iso-C14:0 CoA Isotetradecanoyl-CoA + Diphosphate  (cytosol)
   Genes: 435591_18_peg_2789 or 435591_18_peg_616 or 435591_18_peg_526 or 435591_18_peg_570 or 435591_18_peg_47 or 435591_18_peg_2808

79. Fatty-acid--CoA ligase (ISO15)
   ATP-energy + CoA + Fatty acid (Iso-C15:0) <=> AMP + Fa3coa,Iso-C15:0 CoA Isopentadecanoyl-CoA + Diphosphate  (cytosol)
   Genes: 435591_18_peg_2789 or 435591_18_peg_616 or 435591_18_peg_526 or 435591_18_peg_570 or 435591_18_peg_47 or 435591_18_peg_2808

80. Fatty-acid--CoA ligase (ISO16)
   ATP-energy + CoA + Fatty acid (iso-C16:0) <=> AMP + Fa6coa,Iso-C16:0 CoA Isohexadecanoyl-CoA + Diphosphate  (cytosol)
   Genes: 435591_18_peg_2789 or 435591_18_peg_616 or 435591_18_peg_526 or 435591_18_peg_570 or 435591_18_peg_47 or 435591_18_peg_2808

81. Fatty-acid--CoA ligase (ISO17)
   ATP-energy + CoA + Fatty acid (Iso-C17:0) <=> AMP + Fa11coa, Iso-C17:0 CoA Isoheptadecanoyl-CoA + Diphosphate  (cytosol)
   Genes: 435591_18_peg_2789 or 435591_18_peg_616 or 435591_18_peg_526 or 435591_18_peg_570 or 435591_18_peg_47 or 435591_18_peg_2808

Genes: 435591_18_peg_2789, 435591_18_peg_616, 435591_18_peg_526, 435591_18_peg_570, 435591_18_peg_47, 435591_18_peg_2808, 435591_18_peg_3438, 435591_18_peg_2139, 435591_18_peg_1525, 435591_18_peg_571, 435591_18_peg_2810, 435591_18_peg_567, 435591_18_peg_1526, 435591_18_peg_2478, 435591_18_peg_3703, 435591_18_peg_568, 435591_18_peg_2863